D-galactosamine and N-acetyl-D-galactosamine degradation in an organism or community that the file does not name
Subsystem of MAGs_co_7478 (ParkinsonLab/ChickenGIT_modeling), a genome-scale metabolic model of an organism or community that the file does not name. It holds 4 reactions and 3 genes.

1. N-Acetyl-D-glucosamine-6-phosphate amidohydrolase, EC 3.5.1.25, 3.5.1.80
   H2O + N-Acetyl-D-glucosamine 6-phosphate -> Acetate + D-Glucosamine phosphate  (cytosol)
   Genes: MAGs_co_7478_fna6_348_1316

2. N-Acetyl-D-galactosamine 6-phosphate amidohydrolase, EC 3.5.1.25, 3.5.1.80
   H2O + N-Acetyl-D-galactosamine 6-phosphate <-> Acetate + D-Galactosamine 6-phosphate  (cytosol)
   Genes: MAGs_co_7478_fna6_348_1316

3. ATP:D-tagatose-6-phosphate 1-phosphotransferase, EC 2.7.1.11
   ATP + D-Tagatose 6-phosphate -> ADP + H+ + D-Tagatose 1,6-biphosphate  (cytosol)
   Genes: MAGs_co_7478_fna154_2179_3126

4. D-tagatose 1,6-bisphosphate D-glyceraldehyde-3-phosphate-lyase (glycerone-phosphate-forming), EC 4.1.2.40
   D-Tagatose 1,6-biphosphate <-> Glycerone-phosphate + Glyceraldehyde3-phosphate  (cytosol)
   Genes: MAGs_co_7478_fna29_7826_6876